Xanthomonas_axonopodis_pv__manihotis_str__CIO151_SEED_model (davidoctaviobotero/Xpm_metabolic_model): Tryptophan metabolism
Organism: Xanthomonas axonopodis
12 reactions and 13 genes.
The model file names no subsystems; reactions are grouped by the subsystem or pathway that their identifiers have in BiGG, VMH, KEGG or MetaCyc, so a group may be only a fragment of its pathway.

- CO2 + 5-Hydroxykynurenamine ⇌ H+ + 5-Hydroxykynurenine in the cytosol_0. 5-Hydroxykynurenamine decarboxy-lyase (EC 4.1.1.28), encoded by fig|1185660.4.peg.850.
- NADPH + O2 + H+ + L-Kynurenine → H2O + NADP + 3-Hydroxy-L-kynurenine in the cytosol_0. L-Kynurenine,NADPH:oxygen oxidoreductase (3-hydroxylating) (EC 1.14.13.9), encoded by fig|1185660.4.peg.1457.
- H2O + 3-Hydroxy-L-kynurenine → L-Alanine + H+ + 3-Hydroxyanthranilate in the cytosol_0. 3-Hydroxy-L-kynurenine hydrolase (EC 3.7.1.3), encoded by fig|1185660.4.peg.1458.
- 4 O2 + 2 3-Hydroxyanthranilate ⇌ 2 H2O2 + 2 H+ + 2 O2- + Cinnavalininate in the cytosol_0. Hydorogen-peroxide:hydrogen-peroxide oxidoreductase (EC 1.11.1.21, 1.11.1.6), encoded by fig|1185660.4.peg.4534 or fig|1185660.4.peg.3039 or fig|1185660.4.peg.4194 or fig|1185660.4.peg.3862.
- O2 + 3-Hydroxyanthranilate → H+ + 2-Amino-3-carboxymuconate semialdehyde in the cytosol_0. 3-Hydroxyanthranilate:oxygen 3,4-oxidoreductase (decyclizing) (EC 1.13.11.6), encoded by fig|1185660.4.peg.1461 or fig|1185660.4.peg.1461.
- 2-Amino-3-carboxymuconate semialdehyde → H2O + Quinolinate in the cytosol_0. rxn02989, encoded by fig|1185660.4.peg.1461.
- L-Tryptophan + H+ → CO2 + Tryptamine in the cytosol_0. L-Tryptophan decarboxy-lyase (EC 4.1.1.105, 4.1.1.28), encoded by fig|1185660.4.peg.850.
- H2O + NADP + 5-(2'-Formylethyl)-4,6-dihydroxypicolinate ⇌ NADPH + 2 H+ + 5-(2'-Carboxyethyl)-4,6-dihydroxypicolinate in the cytosol_0. rxn03366 (EC 1.2.1.-), encoded by fig|1185660.4.peg.2630.
- H2O + NAD + 5-(2'-Formylethyl)-4,6-dihydroxypicolinate ⇌ NADH + 2 H+ + 5-(2'-Carboxyethyl)-4,6-dihydroxypicolinate in the cytosol_0. rxn03365 (EC 1.2.1.-), encoded by fig|1185660.4.peg.2630.
- H+ + 5-Hydroxy-L-tryptophan ⇌ CO2 + Serotonin in the cytosol_0. 5-Hydroxy-L-tryptophan decarboxy-lyase (EC 4.1.1.28), encoded by fig|1185660.4.peg.850.
- H2O + Indole-3-acetamide → NH3 + Indoleacetate in the cytosol_0. Indole-3-acetamide amidohydrolase (EC 3.5.1.4), encoded by fig|1185660.4.peg.1978 or fig|1185660.4.peg.2410.
- O2 + L-Tryptophan → N-Formylkynurenine in the cytosol_0. L-tryptophan:oxygen 2,3-oxidoreductase (decyclizing) (EC 1.13.11.11, 1.13.11.52), encoded by (fig|1185660.4.peg.419 or fig|1185660.4.peg.418) or (fig|1185660.4.peg.419 or fig|1185660.4.peg.418).

Genes: fig|1185660.4.peg.4534, fig|1185660.4.peg.3039, fig|1185660.4.peg.4194, fig|1185660.4.peg.3862, fig|1185660.4.peg.850, fig|1185660.4.peg.1458, fig|1185660.4.peg.1457, fig|1185660.4.peg.1461, fig|1185660.4.peg.2630, fig|1185660.4.peg.1978, fig|1185660.4.peg.2410, fig|1185660.4.peg.419, fig|1185660.4.peg.418